Purine metabolism in Acholeplasma oculi
Subsystem of KBase model GCF_000953195.1, a genome-scale metabolic model of Acholeplasma oculi. It holds 40 reactions and 15 genes.
The model file names no subsystems; reactions are grouped by the subsystem or pathway that their identifiers have in BiGG, VMH, KEGG or MetaCyc, so a group may be only a fragment of its pathway.

1. ATP:AMP phosphotransferase, EC 2.7.4.3
   ATP + AMP + H+ <-> 2 ADP  (cytosol)
   Genes: VV22_RS06690
   KEGG R00127

2. 2'-Deoxyguanosine 5'-monophosphate phosphohydrolase, EC 3.1.3.5
   H2O + dGMP -> Phosphate + Deoxyguanosine  (cytosol)
   Genes: VV22_RS04465
   KEGG R01968

3. Deoxyguanosine:orthophosphate ribosyltransferase, EC 2.4.2.1, 2.4.2.4
   Phosphate + Deoxyguanosine <-> Guanine + deoxyribose-1-phosphate  (cytosol)
   Genes: VV22_RS03810
   KEGG R01969

4. guanosine:phosphate alpha-D-ribosyltransferase, EC 2.4.2.1, 2.4.2.15
   Phosphate + Guanosine <-> Guanine + Ribose 1-phosphate  (cytosol)
   Genes: VV22_RS03810
   KEGG R02147

5. GMP:diphosphate 5-phospho-alpha-D-ribosyltransferase, EC 2.4.2.22, 2.4.2.7, 2.4.2.8
   PRPP + Guanine -> PPi + H+ + GMP  (cytosol)
   Genes: VV22_RS00080
   KEGG R01229

6. inosine-5'-phosphate:NADP+ oxidoreductase (aminating), EC 1.6.6.8, 1.7.1.7
   NADPH + 2 H+ + GMP -> NADP + NH3 + IMP  (cytosol)
   Genes: VV22_RS04475
   KEGG R01134

7. IMP:L-aspartate ligase (GDP-forming), EC 6.3.4.4
   GTP + L-Aspartate + IMP -> Phosphate + GDP + 2 H+ + Adenylosuccinate  (cytosol)
   Genes: VV22_RS07165
   KEGG R01135

8. N6-(1,2-dicarboxyethyl)AMP AMP-lyase (fumarate-forming), EC 4.3.2.2
   Adenylosuccinate <-> AMP + Fumarate  (cytosol)
   Genes: VV22_RS03055
   KEGG R01083

9. 1-(5'-Phosphoribosyl)-5-amino-4-(N-succinocarboxamide)-imidazole AMP-lyase, EC 4.3.2.2
   SAICAR <-> H+ + Fumarate + AICAR  (cytosol)
   Genes: VV22_RS03055
   KEGG R04559

10. Inosine 5'-monophosphate phosphohydrolase, EC 3.1.3.5, 3.1.3.99
   H2O + IMP -> Phosphate + Inosine  (cytosol)
   Genes: VV22_RS04465
   KEGG R01126

11. inosine:phosphate alpha-D-ribosyltransferase, EC 2.4.2.1, 2.4.2.15
   Phosphate + Inosine <-> HYXN + Ribose 1-phosphate  (cytosol)
   Genes: VV22_RS03810
   KEGG R01863

12. IMP:diphosphate phospho-D-ribosyltransferase, EC 2.4.2.8
   PRPP + HYXN -> PPi + H+ + IMP  (cytosol)
   Genes: VV22_RS00080
   KEGG R01132

13. Deoxyinosine:orthophosphate ribosyltransferase, EC 2.4.2.1, 2.4.2.4
   Phosphate + Deoxyinosine <-> HYXN + deoxyribose-1-phosphate  (cytosol)
   Genes: VV22_RS03810
   KEGG R02748

14. Deoxyadenosine:orthophosphate ribosyltransferase, EC 2.4.2.1
   Phosphate + Deoxyadenosine <-> Adenine + deoxyribose-1-phosphate  (cytosol)
   Genes: VV22_RS03810
   KEGG R02557

15. AMP:diphosphate phospho-D-ribosyltransferase, EC 2.4.2.7, 2.4.2.8
   PRPP + Adenine -> PPi + AMP + H+  (cytosol)
   Genes: VV22_RS04630
   KEGG R00190

16. Adenosine:phosphate alpha-D-ribosyltransferase, EC 2.4.2.1
   Phosphate + Adenosine <-> Adenine + Ribose 1-phosphate  (cytosol)
   Genes: VV22_RS03810
   KEGG R01561

17. Xanthosine:orthophosphate ribosyltransferase, EC 2.4.2.-, 2.4.2.1
   Phosphate + Xanthosine <-> XAN + Ribose 1-phosphate  (cytosol)
   Genes: VV22_RS03810
   KEGG R02297

18. XMP:pyrophosphate phosphoribosyltransferase, EC 2.4.2.22, 2.4.2.8
   PRPP + XAN -> PPi + H+ + XMP  (cytosol)
   Genes: VV22_RS00080
   KEGG R02142

19. Xanthosine 5'-phosphate phosphohydrolase, EC 3.1.3.5
   H2O + XMP -> Phosphate + Xanthosine  (cytosol)
   Genes: VV22_RS04465
   KEGG R02719

20. Xanthosine-5'-phosphate:ammonia ligase (AMP-forming), EC 6.3.4.1, 6.3.5.2
   ATP + NH3 + XMP -> PPi + AMP + 3 H+ + GMP  (cytosol)
   KEGG R01230

21. Guanosine 5'-monophosphate phosphohydrolase, EC 3.1.3.5
   H2O + GMP -> Phosphate + Guanosine  (cytosol)
   Genes: VV22_RS04465
   KEGG R01227

22. ATP:GMP phosphotransferase, EC 2.7.4.8
   ATP + H+ + GMP <-> ADP + GDP  (cytosol)
   Genes: VV22_RS05590
   KEGG R00332

23. 2'-Deoxyguanosine 5'-triphosphate:oxydized-thioredoxin 2'-oxidoreductase, EC 1.17.4.2
   GTP + trdrd -> H2O + dGTP + trdox  (cytosol)
   Genes: VV22_RS00525
   KEGG R02020

24. rxn04457
   5-Hydroxy-2-oxo-4-ureido-2,5-dihydro-1H-imidazole-5-carboxylate -> CO2 + (R)-Allantoin  (cytosol)
   KEGG R06605

25. Adenosine 5'-monophosphate phosphohydrolase, EC 3.1.3.5
   H2O + AMP -> Phosphate + Adenosine  (cytosol)
   Genes: VV22_RS04465
   KEGG R00183

26. ATP:(d)GMP phosphotransferase, EC 2.7.4.12, 2.7.4.8
   ATP + H+ + dGMP <-> ADP + dGDP  (cytosol)
   Genes: VV22_RS05590
   KEGG R02090

27. 2'-Deoxyadenosine 5'-diphosphate:oxidized-thioredoxin 2'-oxidoreductase, EC 1.17.4.1
   ADP + trdrd -> H2O + dADP + trdox  (cytosol)
   Genes: VV22_RS00545 and VV22_RS00535 and VV22_RS00540
   KEGG R02017

28. ATP:dAMP phosphotransferase, EC 2.7.4.11, 2.7.4.3
   ATP + H+ + dAMP <-> ADP + dADP  (cytosol)
   Genes: VV22_RS06690
   KEGG R01547

29. ATP:GTP 3'-diphosphotransferase, EC 2.7.6.5
   ATP + GTP <-> AMP + 2 H+ + Guanosine 5'-triphosphate,3'-diphosphate  (cytosol)
   Genes: VV22_RS04625
   KEGG R00429

30. ATP diphosphate-lyase (cyclizing; 3',5'-cyclic-AMP-forming), EC 4.6.1.1
   ATP -> PPi + H+ + cAMP  (cytosol)
   Genes: VV22_RS01540 or VV22_RS01540
   KEGG R00089

31. 2'-Deoxyadenosine 5'-monophosphate phosphohydrolase, EC 3.1.3.5
   H2O + dAMP -> Phosphate + Deoxyadenosine  (cytosol)
   Genes: VV22_RS04465
   KEGG R02088

32. 2'-Deoxyguanosine 5'-diphosphate:oxidized-thioredoxin 2'-oxidoreductase, EC 1.17.4.1
   GDP + trdrd -> H2O + dGDP + trdox  (cytosol)
   Genes: VV22_RS00545 and VV22_RS00535 and VV22_RS00540
   KEGG R02019

33. 2'-Deoxyadenosine 5'-triphosphate:oxydized-thioredoxin 2'-oxidoreductase, EC 1.17.4.2
   ATP + trdrd -> H2O + dATP + trdox  (cytosol)
   Genes: VV22_RS00525
   KEGG R02014

34. (S)-ureidoglycolate amidohydrolase (decarboxylating), EC 3.5.1.116, 3.5.3.19
   CO2 + 2 NH3 + Glyoxalate -> H2O + 2 H+ + Ureidoglycolate  (cytosol)
   KEGG R00469

35. xanthine:NAD+ oxidoreductase, EC 1.1.1.204, 1.17.1.4
   NADH + H+ + Urate -> H2O + NAD + XAN  (cytosol)
   KEGG R02103

36. 5-phosphoribosylamine:diphosphate phospho-alpha-D-ribosyltransferase (glutamate-amidating), EC 2.4.2.14
   H2O + L-Glutamine + PRPP -> PPi + L-Glutamate + H+ + 5-Phosphoribosylamine  (cytosol)
   KEGG R01072

37. 5-Phospho-D-ribosylamine:glycine ligase (ADP-forming), EC 6.3.4.13
   ATP + Glycine + 5-Phosphoribosylamine -> ADP + Phosphate + H+ + GAR  (cytosol)
   KEGG R04144

38. 10-Formyltetrahydrofolate:5'-phosphoribosylglycinamide formyltransferase, EC 2.1.2.2
   10-Formyltetrahydrofolate + GAR -> H+ + Tetrahydrofolate + N-Formyl-GAR  (cytosol)
   KEGG R04325

39. 5'-Phosphoribosylformylglycinamide:L-glutamine amido-ligase (ADP-forming), EC 6.3.5.3
   H2O + ATP + L-Glutamine + N-Formyl-GAR -> ADP + Phosphate + L-Glutamate + H+ + 5'-Phosphoribosylformylglycinamidine  (cytosol)
   KEGG R04463

40. 2-(Formamido)-N1-(5-phosphoribosyl)acetamidine cyclo-ligase (ADP-forming), EC 6.3.3.1
   ATP + 5'-Phosphoribosylformylglycinamidine -> ADP + Phosphate + H+ + AIR  (cytosol)
   KEGG R04208